AGORA2 Escherichia coli 96 154: Glycine, serine, alanine, and threonine metabolism
Organism: Escherichia coli 96 154
22 reactions and 40 genes.

- ammonioacetone + H2O + O2 -> Hydrogen peroxide + methylglyoxal + Ammonium in the cytosol. Aminoacetone:Oxygen Oxidoreductase (Deaminating) (Flavin-Containing) (EC 1.4.3.21, 1.4.3.4, 1.4.3.6), encoded by EC96154_RS22290.
- L-aspartate + ATP -> 4-Phospho-L-aspartate + ADP in the cytosol. aspartate kinase, irreversible, encoded by 869683.4.2651.peg or 869683.4.2732.peg or 869683.4.3180.peg.
- L-Aspartate 4-semialdehyde + NADP+ + phosphate <-> 4-Phospho-L-aspartate + H+ + NADPH in the cytosol. aspartate-semialdehyde dehydrogenase (EC 1.2.1.11), encoded by 869683.4.1012_2.peg or 869683.4.2123_2.peg.
- Choline + NAD+ -> betaine aldehyde + H+ + NADH in the cytosol. choline dehydrogenase (EC 1.1.1.-, 1.1.1.1), encoded by EC96154_RS06115 or (EC96154_RS08110 or EC96154_RS10410 or WP_000855625.1 or EC96154_RS11875 or EC96154_RS06020 or WP_001389176.1 or EC96154_RS21895 or EC96154_RS01090).
- betaine aldehyde + H2O + NAD+ -> glycine betaine + 2 H+ + NADH in the cytosol. betaine-aldehyde dehydrogenase (EC 1.2.1.8), encoded by EC96154_RS06110.
- betaine aldehyde + H2O + NADP+ -> glycine betaine + 2 H+ + NADPH in the cytosol. betaine-aldehyde dehydrogenase (EC 1.2.1.8), encoded by EC96154_RS06110.
- L-homoserine + NAD+ <-> L-Aspartate 4-semialdehyde + H+ + NADH in the cytosol. homoserine dehydrogenase (NADH) (EC 1.1.1.3), encoded by 869683.4.2651_1.peg or 869683.4.3180_1.peg.
- L-homoserine + NADP+ <-> L-Aspartate 4-semialdehyde + H+ + NADPH in the cytosol. homoserine dehydrogenase (NADPH) (EC 1.1.1.3), encoded by 869683.4.2651.peg or 869683.4.3180.peg.
- ATP + L-homoserine -> ADP + H+ + O-phosphonato-L-homoserine(2-) in the cytosol. homoserine kinase (EC 2.7.1.39), encoded by 869683.4.3181_6.peg.
- H2O + O-phosphonato-L-homoserine(2-) -> phosphate + L-threonine in the cytosol. Threonine Synthase (EC 4.2.3.1), encoded by 869683.4.3182.peg.
- L-threonine -> Acetaldehyde + Glycine in the cytosol. Threonine aldolase, encoded by 869683.4.4117.peg.
- Glycine + H+ + Lipoylprotein -> S-Aminomethyldihydrolipoylprotein + CO2 in the cytosol. glycine-cleavage complex (EC 1.4.4.2), encoded by EC96154_RS15315.
- S-Aminomethyldihydrolipoylprotein + 5,6,7,8-Tetrahydrofolate -> Dihydrolipolprotein + 5,10-Methylenetetrahydrofolate + Ammonium in the cytosol. glycine cleavage complex (EC 2.1.2.10), encoded by (EC96154_RS15305 and EC96154_RS15310) or (WP_000173474.1 or EC96154_RS17170 or WP_001028614.1).
- Dihydrolipolprotein + NAD+ -> H+ + Lipoylprotein + NADH in the cytosol. glycine-cleavage complex (EC 1.8.1.4), encoded by EC96154_RS07020 or (EC96154_RS15310 and EC96154_RS15315) or unknown genes and EC96154_RS15310).
- L-serine + 5,6,7,8-Tetrahydrofolate <-> Glycine + H2O + 5,10-Methylenetetrahydrofolate in the cytosol. Glycine Hydroxymethyltransferase, Reversible (EC 2.1.2.1), encoded by 869683.4.1240.peg.
- Acetyl-CoA + Glycine <-> L-2-amino-3-oxobutanoic acid + CoA in the cytosol. glycine C-acetyltransferase (EC 2.3.1.29), encoded by 869683.4.1676_5.peg or 869683.4.2327_4.peg.
- NAD+ + L-threonine -> L-2-amino-3-oxobutanoic acid + H+ + NADH in the cytosol. L-threonine dehydrogenase (EC 1.1.1.103), encoded by 869683.4.2326.peg.
- L-threonine -> 2-Oxobutanoate + Ammonium in the cytosol. L-Threonine Deaminase (EC 4.3.1.19), encoded by 869683.4.1821_2.peg or 869683.4.2479_3.peg.
- H2O + H+ + O-Carbamoyl-L-serine <-> CO2 + 2 Ammonium + Pyruvate in the cytosol. O-carbamoyl-L-serine ammonia-lyase (decarboxylating; pyruvate-forming), encoded by WP_000624290.1 or WP_000626410.1.
- 3-phosphonatooxypyruvate(3-) + L-glutamate -> 2-Oxoglutarate + O-Phospho-L-serine in the cytosol. Phosphoserine Transaminase (EC 2.6.1.52), encoded by 869683.4.4155_2.peg.
- H2O + O-Phospho-L-serine -> phosphate + L-serine in the cytosol. Phosphoserine Phosphatase (L-Serine) (EC 3.1.3.3), encoded by 869683.4.3164_4.peg.
- D-serine -> Ammonium + Pyruvate in the cytosol. d_Serine deaminase (EC 4.3.1.18), encoded by EC96154_RS17790 or WP_000426426.1.